Glycerophospholipid metabolism in Streptococcus infantarius subsp infantarius ATCC BAA 102
Subsystem of AGORA2 Streptococcus infantarius subsp infantarius ATCC BAA 102, a genome-scale metabolic model of Streptococcus infantarius subsp infantarius ATCC BAA 102, version 2.01. It holds 110 reactions and 13 genes.

- 14-methyl-hexa-decanoyl-ACP + CoA <-> acyl carrier protein + fa12coa,Anteiso-C17:0 CoA Anteisoheptadecanoyl-CoA in the cytosol. 14-methyl-hexa-decanoyl-ACP[acyl-carrier-protein] transferase (EC 2.3.1.180), encoded by 471872.6.peg.128.
- 2-methylbutanoyl-CoA(4-) + acyl carrier protein <-> 2-methylbutanoyl-ACP,2-methylbutyryl-ACP + CoA in the cytosol. 2-methylbutanoyl-CoA[acyl-carrier-protein] transferase (EC 2.3.1.180), encoded by 471872.6.peg.128.
- 12-methyl-tetra-decanoyl-ACP + CoA <-> acyl carrier protein + fa4coa,Anteiso-C15:0 CoA Anteisopentadecanoyl-CoA in the cytosol. 12-methyl-tetra-decanoyl-ACP[acyl-carrier-protein] transferase (EC 2.3.1.180), encoded by 471872.6.peg.128.
- acyl carrier protein + isobutyryl-CoA(4-) <-> 2-methylpropionyl-ACP,isobutyryl-ACP + CoA in the cytosol. 2-methylpropionyl-CoA[acyl-carrier-protein] transferase (EC 2.3.1.180), encoded by 471872.6.peg.128.
- 14-methyl-pentadecanoyl-ACP + CoA <-> acyl carrier protein + fa6coa,Iso-C16:0 CoA Isohexadecanoyl-CoA in the cytosol. 14-methyl-pentadecanoyl-ACP[acyl-carrier-protein] transferase (EC 2.3.1.180), encoded by 471872.6.peg.128.
- 15-methyl-hexa-decanoyl-ACP + CoA <-> acyl carrier protein + fa11coa, Iso-C17:0 CoA Isoheptadecanoyl-CoA in the cytosol. 15-methyl-hexa-decanoyl-ACP[acyl-carrier-protein] transferase (EC 2.3.1.180), encoded by 471872.6.peg.128.
- 13-methyl-tetra-decanoyl-ACP + CoA <-> acyl carrier protein + fa3coa,Iso-C15:0 CoA Isopentadecanoyl-CoA in the cytosol. 13-methyl-tetra-decanoyl-ACP[acyl-carrier-protein] transferase (EC 2.3.1.180), encoded by 471872.6.peg.128.
- 12-methyl-tridecanoyl-ACP + CoA <-> acyl carrier protein + fa1coa,Iso-C14:0 CoA Isotetradecanoyl-CoA in the cytosol. 12-methyl-tridecanoyl-ACP[acyl-carrier-protein] transferase (EC 2.3.1.180), encoded by 471872.6.peg.128.
- acyl carrier protein + Isovaleryl-CoA <-> 3-methylbutanoyl-ACP,isovaleryl-ACP + CoA in the cytosol. 3-methylbutanoyl-CoA[acyl-carrier-protein] transferase (EC 2.3.1.180), encoded by 471872.6.peg.128.
- CoA + Palmitoyl-ACP (n-C16:0ACP) <-> acyl carrier protein + Palmitoyl-CoA (n-C16:0CoA) in the cytosol. hexadecanoyl-ACP[acyl-carrier-protein] transferase (EC 2.3.1.180), encoded by 471872.6.peg.128.
- CoA + Octadecanoyl-ACP (n-C18:0ACP) <-> acyl carrier protein + Stearoyl-CoA (n-C18:0CoA) in the cytosol. stearyl-ACP[acyl-carrier-protein] transferase (EC 2.3.1.180), encoded by 471872.6.peg.128.
- CoA + Myristoyl-ACP (n-C14:0ACP) <-> acyl carrier protein + Tetradecanoyl-CoA (n-C14:0CoA) in the cytosol. tetradecanoyl-ACP[acyl-carrier-protein] transferase (EC 2.3.1.180), encoded by 471872.6.peg.128.
- 1-tetradecanoyl-sn-glycerol 3-phosphate + Tetradecanoyl-CoA (n-C14:0CoA) -> CoA + 1,2-ditetradecanoyl-sn-glycerol 3-phosphate in the cytosol. myristoyl-1-acylglycerol-3-phosphate O-acyltransferase (EC 2.3.1.51), encoded by 471872.6.peg.505.
- CTP + H+ + 1,2-ditetradecanoyl-sn-glycerol 3-phosphate -> CDP-1,2-ditetradecanoylglycerol + Diphosphate in the cytosol. CDP-diacylglycerol synthetase (n-C14:0) (EC 2.7.7.41), encoded by 471872.6.peg.627.
- CDP-1,2-ditetradecanoylglycerol + Glycerol 3-phosphate -> CMP + H+ + Phosphatidylglycerophosphate (ditetradecanoyl, n-C14:0) in the cytosol. Phosphatidylglycerol synthase (n-C14:0) (EC 2.7.8.5), encoded by 471872.6.peg.484.
- H2O + Phosphatidylglycerophosphate (ditetradecanoyl, n-C14:0) -> Phosphatidylglycerol (ditetradecanoyl, n-C14:0) + phosphate in the cytosol. phosphatidylglycerol phosphate phosphatase (n-C14:0) (EC 3.1.3.27), encoded by 471872.6.peg.895.
- 2 Phosphatidylglycerol (ditetradecanoyl, n-C14:0) <-> cardiolipin (tetratetradecanoyl, n-C14:0) + Glycerol in the cytosol. myristoyl-cardiolipin synthase (EC 2.7.8.-), encoded by 471872.6.peg.1080.
- 2 Phosphatidylglycerol (dihexadecanoyl, n-C16:0) <-> cardiolipin (tetrahexadecanoyl, n-C16:0) + Glycerol in the cytosol. palmitoyl-cardiolipin synthase (EC 2.7.8.-), encoded by 471872.6.peg.1080.
- 2 Phosphatidylglycerol (dioctadecanoyl, n-C18:0) <-> cardiolipin (tetraoctadecanoyl, n-C18:0) + Glycerol in the cytosol. stearoyl-cardiolipin synthase (EC 2.7.8.-), encoded by 471872.6.peg.1080.
- 2 Phosphatidylglycerol (12-methyl-tetradecanoyl, anteiso-C15) <-> cardiolipin (12-methyl-tetradecanoyl, anteiso-C15) + Glycerol in the cytosol. anteisopentadecanoyl-cardiolipin synthase (EC 2.7.8.-), encoded by 471872.6.peg.1080.
- 2 Phosphatidylglycerol (14-methyl-hexadecanoyl, anteiso-C17) <-> cardiolipin (14-methyl-hexadecanoyl, anteiso-C17) + Glycerol in the cytosol. anteisoheptadecanoyl-cardiolipin synthase (EC 2.7.8.-), encoded by 471872.6.peg.1080.
- 2 Phosphatidylglycerol (12-methyltridecanoyl, iso-C14) <-> cardiolipin (12-methyl-tridecanoyl, iso-C14) + Glycerol in the cytosol. isotetradecanoyl-cardiolipin synthase (EC 2.7.8.-), encoded by 471872.6.peg.1080.
- 2 Phosphatidylglycerol (13-methyltetradecanoyl, iso-C15) <-> cardiolipin (13-methyl-tetradecanoyl, iso-C15) + Glycerol in the cytosol. isopentadecanoyl-cardiolipin synthase (EC 2.7.8.-), encoded by 471872.6.peg.1080.
- 2 Phosphatidylglycerol (14-methylpentadecanoyl, iso-C16) <-> cardiolipin (14-methyl-pentadecanoyl, iso-C16) + Glycerol in the cytosol. isohexadecanoyl-cardiolipin synthase (EC 2.7.8.-), encoded by 471872.6.peg.1080.
- 2 Phosphatidylglycerol (15-methyl-hexadecanoyl, iso-C17) <-> cardiolipin (15-methyl-hexadecanoyl, iso-C17) + Glycerol in the cytosol. isoheptadecanoyl-cardiolipin synthase (EC 2.7.8.-), encoded by 471872.6.peg.1080.
- Glycerol + NAD+ -> glycerone + H+ + NADH in the cytosol. Glycerol dehydrogenase (EC 1.1.1.6), encoded by 471872.6.peg.1031.
- 1-octadecanoyl-sn-glycerol 3-phosphate + Stearoyl-CoA (n-C18:0CoA) -> CoA + 1,2-dioctadecanoyl-sn-glycerol 3-phosphate in the cytosol. stearoyl-1-acylglycerol-3-phosphate O-acyltransferase (EC 2.3.1.51), encoded by 471872.6.peg.505.
- CTP + H+ + 1,2-dioctadecanoyl-sn-glycerol 3-phosphate -> CDP-1,2-dioctadecanoylglycerol + Diphosphate in the cytosol. CDP-diacylglycerol synthetase (n-C18:0) (EC 2.7.7.41), encoded by 471872.6.peg.627.
- CDP-1,2-dioctadecanoylglycerol + Glycerol 3-phosphate -> CMP + H+ + Phosphatidylglycerophosphate (dioctadecanoyl, n-C18:0) in the cytosol. Phosphatidylglycerol synthase (n-C18:0) (EC 2.7.8.5), encoded by 471872.6.peg.484.
- H2O + Phosphatidylglycerophosphate (dioctadecanoyl, n-C18:0) -> Phosphatidylglycerol (dioctadecanoyl, n-C18:0) + phosphate in the cytosol. phosphatidylglycerol phosphate phosphatase (n-C18:0) (EC 3.1.3.27), encoded by 471872.6.peg.895.
- 1-hexadecanoyl-sn-glycerol 3-phosphate + Palmitoyl-CoA (n-C16:0CoA) -> CoA + 1,2-dihexadecanoyl-sn-glycerol 3-phosphate in the cytosol. palmitoyl-1-acylglycerol-3-phosphate O-acyltransferase (EC 2.3.1.51), encoded by 471872.6.peg.505.
- CTP + H+ + 1,2-dihexadecanoyl-sn-glycerol 3-phosphate -> CDP-1,2-dihexadecanoylglycerol + Diphosphate in the cytosol. CDP-diacylglycerol synthetase (n-C16:0) (EC 2.7.7.41), encoded by 471872.6.peg.627.
- CDP-1,2-dihexadecanoylglycerol + Glycerol 3-phosphate -> CMP + H+ + Phosphatidylglycerophosphate (dihexadecanoyl, n-C16:0) in the cytosol. Phosphatidylglycerol synthase (n-C16:0) (EC 2.7.8.5), encoded by 471872.6.peg.484.
- H2O + Phosphatidylglycerophosphate (dihexadecanoyl, n-C16:0) -> Phosphatidylglycerol (dihexadecanoyl, n-C16:0) + phosphate in the cytosol. phosphatidylglycerol phosphate phosphatase (n-C16:0) (EC 3.1.3.27), encoded by 471872.6.peg.895.
- 1-isotetradecanoyl-sn-glycerol 3-phosphate (12-methyl-tridecanoyl, iso-C14) + fa1coa,Iso-C14:0 CoA Isotetradecanoyl-CoA -> CoA + H+ + 1,2-diisotetradecanoyl-sn-glycerol 3-phosphate (12-methyl-tridecanoyl, iso-C14) in the cytosol. isotetradecanoyl-1-acylglycerol-3-phosphate O-acyltransferase (EC 2.3.1.51), encoded by 471872.6.peg.505.
- CTP + H+ + 1,2-diisotetradecanoyl-sn-glycerol 3-phosphate (12-methyl-tridecanoyl, iso-C14) -> CDP-1,2-diisotetradecanoylglycerol (12-methyl-tridecanoyl, iso-C14) + Diphosphate in the cytosol. isotetradecanoyl-phosphatidate cytidylyltransferase (EC 2.7.7.41), encoded by 471872.6.peg.627.
- CDP-1,2-diisotetradecanoylglycerol (12-methyl-tridecanoyl, iso-C14) + Glycerol 3-phosphate -> CMP + H+ + Phosphatidylglycerophosphate (12-methyltridecanoyl, iso-C14) in the cytosol. isotetradecanoyl-CDPdiacylglycerolsn-glycerol-3-phosphate 3-phosphatidyltransferase (EC 2.7.8.5), encoded by 471872.6.peg.484.
- H2O + Phosphatidylglycerophosphate (12-methyltridecanoyl, iso-C14) -> Phosphatidylglycerol (12-methyltridecanoyl, iso-C14) + phosphate in the cytosol. isotetradecanoyl-Phosphatidylglycerophosphate phosphohydrolase (EC 3.1.3.27), encoded by 471872.6.peg.895.
- Glycerol 3-phosphate + H+ + fa1coa,Iso-C14:0 CoA Isotetradecanoyl-CoA -> 1-isotetradecanoyl-sn-glycerol 3-phosphate (12-methyl-tridecanoyl, iso-C14) + CoA in the cytosol. isotetradecanoyl-glycerol-3-phosphate O-acyltransferase (EC 2.3.1.15), encoded by 471872.6.peg.327 and 471872.6.peg.937.
- 1-isopentadecanoyl-sn-glycerol 3-phosphate (13-methyl-tetradecanoyl, iso-C15) + fa3coa,Iso-C15:0 CoA Isopentadecanoyl-CoA -> CoA + H+ + 1,2-diisopentadecanoyl-sn-glycerol 3-phosphate (13-methyl-tetradecanoyl, iso-C15) in the cytosol. isopentadecanoyl-1-acylglycerol-3-phosphate O-acyltransferase (EC 2.3.1.51), encoded by 471872.6.peg.505.
- CTP + H+ + 1,2-diisopentadecanoyl-sn-glycerol 3-phosphate (13-methyl-tetradecanoyl, iso-C15) -> CDP-1,2-diisopentadecanoylglycerol (13-methyl-tetradecanoyl, iso-C15) + Diphosphate in the cytosol. isopentadecanoyl-phosphatidate cytidylyltransferase (EC 2.7.7.41), encoded by 471872.6.peg.627.
- CDP-1,2-diisopentadecanoylglycerol (13-methyl-tetradecanoyl, iso-C15) + Glycerol 3-phosphate -> CMP + H+ + Phosphatidylglycerophosphate (13-methyltetradecanoyl, iso-C15) in the cytosol. isopentadecanoyl-CDPdiacylglycerolsn-glycerol-3-phosphate 3-phosphatidyltransferase (EC 2.7.8.5), encoded by 471872.6.peg.484.
- H2O + Phosphatidylglycerophosphate (13-methyltetradecanoyl, iso-C15) -> Phosphatidylglycerol (13-methyltetradecanoyl, iso-C15) + phosphate in the cytosol. isopentadecanoyl-Phosphatidylglycerophosphate phosphohydrolase (EC 3.1.3.27), encoded by 471872.6.peg.895.
- Glycerol 3-phosphate + H+ + fa3coa,Iso-C15:0 CoA Isopentadecanoyl-CoA -> 1-isopentadecanoyl-sn-glycerol 3-phosphate (13-methyl-tetradecanoyl, iso-C15) + CoA in the cytosol. isopentadecanoyl-glycerol-3-phosphate O-acyltransferase (EC 2.3.1.15), encoded by 471872.6.peg.327 and 471872.6.peg.937.
- 1-isoheptadecanoyl-sn-glycerol 3-phosphate (15-methyl-hexadecanoyl, iso-C17) + fa11coa, Iso-C17:0 CoA Isoheptadecanoyl-CoA -> CoA + 1,2-diisoheptadecanoyl-sn-glycerol 3-phosphate (15-methyl-hexadecanoyl, iso-C17) in the cytosol. isoheptadecanoyl-1-acylglycerol-3-phosphate O-acyltransferase (EC 2.3.1.51), encoded by 471872.6.peg.505.
- CTP + H+ + 1,2-diisoheptadecanoyl-sn-glycerol 3-phosphate (15-methyl-hexadecanoyl, iso-C17) -> CDP-1,2-diisoheptadecanoylglycerol (15-methyl-hexadecanoyl, iso-C17) + Diphosphate in the cytosol. isoheptadecanoyl-phosphatidate cytidylyltransferase (EC 2.7.7.41), encoded by 471872.6.peg.627.
- CDP-1,2-diisoheptadecanoylglycerol (15-methyl-hexadecanoyl, iso-C17) + Glycerol 3-phosphate -> CMP + H+ + Phosphatidylglycerophosphate (15-methyl-hexadecanoyl, iso-C17) in the cytosol. isoheptadecanoyl-CDPdiacylglycerolsn-glycerol-3-phosphate 3-phosphatidyltransferase (EC 2.7.8.5), encoded by 471872.6.peg.484.
- H2O + Phosphatidylglycerophosphate (15-methyl-hexadecanoyl, iso-C17) -> Phosphatidylglycerol (15-methyl-hexadecanoyl, iso-C17) + phosphate in the cytosol. isoheptadecanoyl-Phosphatidylglycerophosphate phosphohydrolase (EC 3.1.3.27), encoded by 471872.6.peg.895.
- Glycerol 3-phosphate + fa11coa, Iso-C17:0 CoA Isoheptadecanoyl-CoA -> 1-isoheptadecanoyl-sn-glycerol 3-phosphate (15-methyl-hexadecanoyl, iso-C17) + CoA in the cytosol. isoheptadecanoyl-glycerol-3-phosphate O-acyltransferase (EC 2.3.1.15), encoded by 471872.6.peg.327 and 471872.6.peg.937.
- 1-isohexadecanoyl-sn-glycerol 3-phosphate (14-methyl-pentadecanoyl, iso-C16) + fa6coa,Iso-C16:0 CoA Isohexadecanoyl-CoA -> CoA + H+ + 1,2-diisohexadecanoyl-sn-glycerol 3-phosphate (14-methyl-pentadecanoyl, iso-C16) in the cytosol. isohexadecanoyl-1-acylglycerol-3-phosphate O-acyltransferase (EC 2.3.1.51), encoded by 471872.6.peg.505.
- CTP + H+ + 1,2-diisohexadecanoyl-sn-glycerol 3-phosphate (14-methyl-pentadecanoyl, iso-C16) -> CDP-1,2-diisohexadecanoylglycerol (14-methyl-pentadecanoyl, iso-C16) + Diphosphate in the cytosol. isohexadecanoyl-phosphatidate cytidylyltransferase (EC 2.7.7.41), encoded by 471872.6.peg.627.
- CDP-1,2-diisohexadecanoylglycerol (14-methyl-pentadecanoyl, iso-C16) + Glycerol 3-phosphate -> CMP + H+ + Phosphatidylglycerophosphate (14-methylpentadecanoyl, iso-C16) in the cytosol. isohexadecanoyl-CDPdiacylglycerolsn-glycerol-3-phosphate 3-phosphatidyltransferase (EC 2.7.8.5), encoded by 471872.6.peg.484.
- H2O + Phosphatidylglycerophosphate (14-methylpentadecanoyl, iso-C16) -> Phosphatidylglycerol (14-methylpentadecanoyl, iso-C16) + phosphate in the cytosol. isohexadecanoyl-Phosphatidylglycerophosphate phosphohydrolase (EC 3.1.3.27), encoded by 471872.6.peg.895.
- Glycerol 3-phosphate + H+ + fa6coa,Iso-C16:0 CoA Isohexadecanoyl-CoA -> 1-isohexadecanoyl-sn-glycerol 3-phosphate (14-methyl-pentadecanoyl, iso-C16) + CoA in the cytosol. isohexadecanoyl-glycerol-3-phosphate O-acyltransferase (EC 2.3.1.15), encoded by 471872.6.peg.327 and 471872.6.peg.937.
- 1-anteisopentadecanoyl-sn-glycerol 3-phosphate (12-methyl-tetradecanoyl, anteiso-C15) + fa4coa,Anteiso-C15:0 CoA Anteisopentadecanoyl-CoA -> CoA + H+ + 1,2-dianteisopentadecanoyl-sn-glycerol 3-phosphate (12-methyl-tetradecanoyl, anteiso-C15) in the cytosol. anteisopentadecanoyl-1-acylglycerol-3-phosphate O-acyltransferase (EC 2.3.1.51), encoded by 471872.6.peg.505.
- CTP + H+ + 1,2-dianteisopentadecanoyl-sn-glycerol 3-phosphate (12-methyl-tetradecanoyl, anteiso-C15) -> CDP-1,2-dianteisopentadecanoylglycerol (12-methyl-tetradecanoyl, anteiso-C15) + Diphosphate in the cytosol. anteisopentadecanoyl-phosphatidate cytidylyltransferase (EC 2.7.7.41), encoded by 471872.6.peg.627.
- CDP-1,2-dianteisopentadecanoylglycerol (12-methyl-tetradecanoyl, anteiso-C15) + Glycerol 3-phosphate -> CMP + H+ + Phosphatidylglycerophosphate (12-methyl-tetradecanoyl, anteiso-C15) in the cytosol. anteisopentadecanoyl-CDPdiacylglycerolsn-glycerol-3-phosphate 3-phosphatidyltransferase (EC 2.7.8.5), encoded by 471872.6.peg.484.
- H2O + Phosphatidylglycerophosphate (12-methyl-tetradecanoyl, anteiso-C15) -> Phosphatidylglycerol (12-methyl-tetradecanoyl, anteiso-C15) + phosphate in the cytosol. anteisopentadecanoyl-Phosphatidylglycerophosphate phosphohydrolase (EC 3.1.3.27), encoded by 471872.6.peg.895.
- fa4coa,Anteiso-C15:0 CoA Anteisopentadecanoyl-CoA + Glycerol 3-phosphate + H+ -> 1-anteisopentadecanoyl-sn-glycerol 3-phosphate (12-methyl-tetradecanoyl, anteiso-C15) + CoA in the cytosol. anteisopentadecanoyl-glycerol-3-phosphate O-acyltransferase (EC 2.3.1.15), encoded by 471872.6.peg.327 and 471872.6.peg.937.
- 1-anteisoheptadecanoyl-sn-glycerol 3-phosphate (14-methyl-hexadecanoyl, anteiso-C17) + fa12coa,Anteiso-C17:0 CoA Anteisoheptadecanoyl-CoA -> CoA + 1,2-dianteisoheptadecanoyl-sn-glycerol 3-phosphate (14-methyl-hexadecanoyl, anteiso-C17) in the cytosol. anteisoheptadecanoyl-1-acylglycerol-3-phosphate O-acyltransferase (EC 2.3.1.51), encoded by 471872.6.peg.505.
- CTP + H+ + 1,2-dianteisoheptadecanoyl-sn-glycerol 3-phosphate (14-methyl-hexadecanoyl, anteiso-C17) -> CDP-1,2-dianteisoheptadecanoylglycerol (14-methyl-hexadecanoyl, anteiso-C17) + Diphosphate in the cytosol. anteisoheptadecanoyl-phosphatidate cytidylyltransferase (EC 2.7.7.41), encoded by 471872.6.peg.627.
- CDP-1,2-dianteisoheptadecanoylglycerol (14-methyl-hexadecanoyl, anteiso-C17) + Glycerol 3-phosphate -> CMP + H+ + Phosphatidylglycerophosphate (14-methyl-hexadecanoyl, anteiso-C17) in the cytosol. anteisoheptadecanoyl-CDPdiacylglycerolsn-glycerol-3-phosphate 3-phosphatidyltransferase (EC 2.7.8.5), encoded by 471872.6.peg.484.
- H2O + Phosphatidylglycerophosphate (14-methyl-hexadecanoyl, anteiso-C17) -> Phosphatidylglycerol (14-methyl-hexadecanoyl, anteiso-C17) + phosphate in the cytosol. anteisoheptadecanoyl-Phosphatidylglycerophosphate phosphohydrolase (EC 3.1.3.27), encoded by 471872.6.peg.895.
- fa12coa,Anteiso-C17:0 CoA Anteisoheptadecanoyl-CoA + Glycerol 3-phosphate -> 1-anteisoheptadecanoyl-sn-glycerol 3-phosphate (14-methyl-hexadecanoyl, anteiso-C17) + CoA in the cytosol. anteisoheptadecanoyl-glycerol-3-phosphate O-acyltransferase (EC 2.3.1.15), encoded by 471872.6.peg.327 and 471872.6.peg.937.
- Acetyl-CoA + H2O + 2,3,4,5-Tetrahydrodipicolinate <-> N Acetyl L 2 amino 6 oxopimelate + CoA in the cytosol. apolipoprotein N acyl transferase (EC 2.3.1.-), encoded by 471872.6.325.peg.
- 1,2-Diacyl-sn-glycerol (didodecanoyl, n-C12:0) + ATP -> ADP + H+ + 1,2-didodecanoyl-sn-glycerol 3-phosphate in the cytosol. diacylglycerol kinase (n-C12:0) (EC 2.7.1.107), encoded by 471872.6.peg.1623.
- CTP + H+ + 1,2-didodecanoyl-sn-glycerol 3-phosphate -> CDP-1,2-didodecanoylglycerol + Diphosphate in the cytosol. CDP-diacylglycerol synthetase (n-C12:0) (EC 2.7.7.41), encoded by 471872.6.peg.627.
- CDP-1,2-didodecanoylglycerol + Glycerol 3-phosphate -> CMP + H+ + Phosphatidylglycerophosphate (didodecanoyl, n-C12:0) in the cytosol. Phosphatidylglycerol synthase (n-C12:0) (EC 2.7.8.5), encoded by 471872.6.peg.484.
- H2O + Phosphatidylglycerophosphate (didodecanoyl, n-C12:0) -> Phosphatidylglycerol (didodecanoyl, n-C12:0) + phosphate in the cytosol. phosphatidylglycerol phosphate phosphatase (n-C14:0) (EC 3.1.3.27), encoded by 471872.6.peg.895.
- 1,2-Diacyl-sn-glycerol (ditetradecanoyl, n-C14:0) + ATP -> ADP + H+ + 1,2-ditetradecanoyl-sn-glycerol 3-phosphate in the cytosol. diacylglycerol kinase (n-C14:0) (EC 2.7.1.107), encoded by 471872.6.peg.1623.
- 1,2-Diacyl-sn-glycerol (ditetradec-7-enoyl, n-C14:1) + ATP -> ADP + H+ + 1,2-ditetradec-7-enoyl-sn-glycerol 3-phosphate in the cytosol. diacylglycerol kinase (n-C14:1) (EC 2.7.1.107), encoded by 471872.6.peg.1623.
- CTP + H+ + 1,2-ditetradec-7-enoyl-sn-glycerol 3-phosphate -> CDP-1,2-ditetradec-7-enoylglycerol + Diphosphate in the cytosol. CDP-diacylglycerol synthetase (n-C14:1) (EC 2.7.7.41), encoded by 471872.6.peg.627.
- CDP-1,2-ditetradec-7-enoylglycerol + Glycerol 3-phosphate -> CMP + H+ + Phosphatidylglycerophosphate (ditetradec-7-enoyl, n-C14:1) in the cytosol. Phosphatidylglycerol synthase (n-C14:1) (EC 2.7.8.5), encoded by 471872.6.peg.484.
- H2O + Phosphatidylglycerophosphate (ditetradec-7-enoyl, n-C14:1) -> Phosphatidylglycerol (ditetradec-7-enoyl, n-C14:1) + phosphate in the cytosol. phosphatidylglycerol phosphate phosphatase (n-C14:1) (EC 3.1.3.27), encoded by 471872.6.peg.895.
- 1,2-Diacyl-sn-glycerol (dihexadecanoyl, n-C16:0) + ATP -> ADP + H+ + 1,2-dihexadecanoyl-sn-glycerol 3-phosphate in the cytosol. diacylglycerol kinase (n-C16:0) (EC 2.7.1.107), encoded by 471872.6.peg.1623.
- 1,2-Diacyl-sn-glycerol (dihexadec-9-enoyl, n-C16:1) + ATP -> ADP + H+ + 1,2-dihexadec-9-enoyl-sn-glycerol 3-phosphate in the cytosol. diacylglycerol kinase (n-C16:1) (EC 2.7.1.107), encoded by 471872.6.peg.1623.
- CTP + H+ + 1,2-dihexadec-9-enoyl-sn-glycerol 3-phosphate -> CDP-1,2-dihexadec-9-enoylglycerol + Diphosphate in the cytosol. CDP-diacylglycerol synthetase (n-C16:1) (EC 2.7.7.41), encoded by 471872.6.peg.627.
- CDP-1,2-dihexadec-9-enoylglycerol + Glycerol 3-phosphate -> CMP + H+ + Phosphatidylglycerophosphate (dihexadec-9-enoyl, n-C16:1) in the cytosol. Phosphatidylglycerol synthase (n-C16:1) (EC 2.7.8.5), encoded by 471872.6.peg.484.
- H2O + Phosphatidylglycerophosphate (dihexadec-9-enoyl, n-C16:1) -> Phosphatidylglycerol (dihexadec-9-enoyl, n-C16:1) + phosphate in the cytosol. phosphatidylglycerol phosphate phosphatase (n-C16:1) (EC 3.1.3.27), encoded by 471872.6.peg.895.
- 1,2-Diacyl-sn-glycerol (dioctadecanoyl, n-C18:0) + ATP -> ADP + H+ + 1,2-dioctadecanoyl-sn-glycerol 3-phosphate in the cytosol. diacylglycerol kinase (n-C18:0) (EC 2.7.1.107), encoded by 471872.6.peg.1623.
- 1,2-Diacyl-sn-glycerol (dioctadec-11-enoyl, n-C18:1) + ATP -> ADP + H+ + 1,2-dioctadec-11-enoyl-sn-glycerol 3-phosphate in the cytosol. diacylglycerol kinase (n-C18:1) (EC 2.7.1.107), encoded by 471872.6.peg.1623.
- CTP + H+ + 1,2-dioctadec-11-enoyl-sn-glycerol 3-phosphate -> CDP-1,2-dioctadec-11-enoylglycerol + Diphosphate in the cytosol. CDP-diacylglycerol synthetase (n-C18:1) (EC 2.7.7.41), encoded by 471872.6.peg.627.
- CDP-1,2-dioctadec-11-enoylglycerol + Glycerol 3-phosphate -> CMP + H+ + Phosphatidylglycerophosphate (dioctadec-11-enoyl, n-C18:1) in the cytosol. Phosphatidylglycerol synthase (n-C18:1) (EC 2.7.8.5), encoded by 471872.6.peg.484.
- H2O + Phosphatidylglycerophosphate (dioctadec-11-enoyl, n-C18:1) -> Phosphatidylglycerol (dioctadec-11-enoyl, n-C18:1) + phosphate in the cytosol. phosphatidylglycerol phosphate phosphatase (n-C18:1) (EC 3.1.3.27), encoded by 471872.6.peg.895.
- sn-Glycero-3-phosphocholine + H2O -> Choline + Glycerol 3-phosphate + H+ in the cytosol. Glycerophosphodiester Phosphodiesterase (Glycerophosphocholine) (EC 3.1.4.2, 3.1.4.46), encoded by 471872.6.peg.1774.
- Dodecanoyl-ACP (n-C12:0ACP) + Glycerol 3-phosphate -> 1-acyl-sn-glycerol 3-phosphate(2-) + acyl carrier protein in the cytosol. glycerol-3-phosphate acyltransferase (C12:0) (EC 2.3.1.15), encoded by 471872.6.peg.327 and 471872.6.peg.937.
- 1-acyl-sn-glycerol 3-phosphate(2-) + Dodecanoyl-ACP (n-C12:0ACP) -> acyl carrier protein + 1,2-didodecanoyl-sn-glycerol 3-phosphate in the cytosol. 1-tetradecanoyl-sn-glycerol 3-phosphate O-acyltransferase (n-C12:0) (EC 2.3.1.51), encoded by 471872.6.peg.505.
- Glycerol 3-phosphate + Myristoyl-ACP (n-C14:0ACP) -> 1-tetradecanoyl-sn-glycerol 3-phosphate + acyl carrier protein in the cytosol. glycerol-3-phosphate acyltransferase (C14:0) (EC 2.3.1.15), encoded by 471872.6.peg.327 and 471872.6.peg.937.
- 1-tetradecanoyl-sn-glycerol 3-phosphate + Myristoyl-ACP (n-C14:0ACP) -> acyl carrier protein + 1,2-ditetradecanoyl-sn-glycerol 3-phosphate in the cytosol. 1-tetradecanoyl-sn-glycerol 3-phosphate O-acyltransferase (n-C14:0) (EC 2.3.1.51), encoded by 471872.6.peg.505.
- Glycerol 3-phosphate + cis-tetradec-7-enoyl-[acyl-carrier protein] (n-C14:1) -> 1-tetradec-7-enoyl-sn-glycerol 3-phosphate + acyl carrier protein in the cytosol. glycerol-3-phosphate acyltransferase (C14:1) (EC 2.3.1.15), encoded by 471872.6.peg.327 and 471872.6.peg.937.
- 1-tetradec-7-enoyl-sn-glycerol 3-phosphate + cis-tetradec-7-enoyl-[acyl-carrier protein] (n-C14:1) -> acyl carrier protein + 1,2-ditetradec-7-enoyl-sn-glycerol 3-phosphate in the cytosol. 1-tetradec-7-enoyl-sn-glycerol 3-phosphate O-acyltransferase (n-C14:1) (EC 2.3.1.51), encoded by 471872.6.peg.505.
- Glycerol 3-phosphate + Palmitoyl-ACP (n-C16:0ACP) -> 1-hexadecanoyl-sn-glycerol 3-phosphate + acyl carrier protein in the cytosol. glycerol-3-phosphate acyltransferase (C16:0) (EC 2.3.1.15), encoded by 471872.6.peg.327 and 471872.6.peg.937.
- 1-hexadecanoyl-sn-glycerol 3-phosphate + Palmitoyl-ACP (n-C16:0ACP) -> acyl carrier protein + 1,2-dihexadecanoyl-sn-glycerol 3-phosphate in the cytosol. 1-hexadecanoyl-sn-glycerol 3-phosphate O-acyltransferase (n-C16:0) (EC 2.3.1.51), encoded by 471872.6.peg.505.
- Glycerol 3-phosphate + cis-hexadec-9-enoyl-[acyl-carrier protein] (n-C16:1) -> 1-hexadec-9-enoyl-sn-glycerol 3-phosphate + acyl carrier protein in the cytosol. glycerol-3-phosphate acyltransferase (C16:1) (EC 2.3.1.15), encoded by 471872.6.peg.327 and 471872.6.peg.937.
- 1-hexadec-9-enoyl-sn-glycerol 3-phosphate + cis-hexadec-9-enoyl-[acyl-carrier protein] (n-C16:1) -> acyl carrier protein + 1,2-dihexadec-9-enoyl-sn-glycerol 3-phosphate in the cytosol. 1-hexadec-7-enoyl-sn-glycerol 3-phosphate O-acyltransferase (n-C16:1) (EC 2.3.1.51), encoded by 471872.6.peg.505.
- Glycerol 3-phosphate + Octadecanoyl-ACP (n-C18:0ACP) -> 1-octadecanoyl-sn-glycerol 3-phosphate + acyl carrier protein in the cytosol. glycerol-3-phosphate acyltransferase (C18:0) (EC 2.3.1.15), encoded by 471872.6.peg.327 and 471872.6.peg.937.
- 1-octadecanoyl-sn-glycerol 3-phosphate + Octadecanoyl-ACP (n-C18:0ACP) -> acyl carrier protein + 1,2-dioctadecanoyl-sn-glycerol 3-phosphate in the cytosol. 1-octadecanoyl-sn-glycerol 3-phosphate O-acyltransferase (n-C18:0) (EC 2.3.1.51), encoded by 471872.6.peg.505.
- Glycerol 3-phosphate + cis-octadec-11-enoyl-[acyl-carrier protein] (n-C18:1) -> 1-octadec-11-enoyl-sn-glycerol 3-phosphate + acyl carrier protein in the cytosol. glycerol-3-phosphate acyltransferase (C18:1) (EC 2.3.1.15), encoded by 471872.6.peg.327 and 471872.6.peg.937.
- 1-octadec-11-enoyl-sn-glycerol 3-phosphate + cis-octadec-11-enoyl-[acyl-carrier protein] (n-C18:1) -> acyl carrier protein + 1,2-dioctadec-11-enoyl-sn-glycerol 3-phosphate in the cytosol. 1-octadec-7-enoyl-sn-glycerol 3-phosphate O-acyltransferase (n-C18:1) (EC 2.3.1.51), encoded by 471872.6.peg.505.
- CTP + Glycerol 3-phosphate + H+ -> CDPglycerol + Diphosphate in the cytosol. glycerol-3-phosphate cytidylyltransferase (EC 2.7.7.39), no gene assigned.
- Glycerol 3-phosphate + NAD+ <-> Dihydroxyacetone phosphate + H+ + NADH in the cytosol. Glycerol-3-Phosphate Dehydrogenase (NAD) (EC 1.1.1.94), encoded by 471872.6.peg.742.
- Glycerol 3-phosphate + NADP+ -> Dihydroxyacetone phosphate + H+ + NADPH in the cytosol. glycerol-3-phosphate dehydrogenase (NADP) (EC 1.1.1.94), encoded by 471872.6.peg.742.
- sn-Glycero-3-phosphoethanolamine + H2O -> Ethanolamine + Glycerol 3-phosphate + H+ in the cytosol. Glycerophosphodiester phosphodiesterase (Glycerophosphoethanolamine) (EC 3.1.4.46), encoded by 471872.6.peg.1774.
- Glycerophosphoglycerol + H2O -> Glycerol 3-phosphate + Glycerol + H+ in the cytosol. Glycerophosphodiester phosphodiesterase (Glycerophosphoglycerol) (EC 3.1.4.46), encoded by 471872.6.peg.1774.
- 1,2-Dianteisoheptadecanoyl-sn-glycerol + ATP -> ADP + H+ + 1,2-dianteisoheptadecanoyl-sn-glycerol 3-phosphate (14-methyl-hexadecanoyl, anteiso-C17) in the cytosol. anteisoheptadecanoyl-Diacylglycerol kinase (EC 2.7.1.107), encoded by 471872.6.peg.1623.
- 1,2-Dianteisopentadecanoyl-sn-glycerol + ATP -> ADP + H+ + 1,2-dianteisopentadecanoyl-sn-glycerol 3-phosphate (12-methyl-tetradecanoyl, anteiso-C15) in the cytosol. anteisopentadecanoyl-Diacylglycerol kinase (EC 2.7.1.107), encoded by 471872.6.peg.1623.
- 1,2-Diisoheptadecanoyl-sn-glycerol + ATP -> ADP + H+ + 1,2-diisoheptadecanoyl-sn-glycerol 3-phosphate (15-methyl-hexadecanoyl, iso-C17) in the cytosol. isoheptadecanoyl-Diacylglycerol kinase (EC 2.7.1.107), encoded by 471872.6.peg.1623.
- 1,2-Diisohexadecanoyl-sn-glycerol + ATP -> ADP + H+ + 1,2-diisohexadecanoyl-sn-glycerol 3-phosphate (14-methyl-pentadecanoyl, iso-C16) in the cytosol. isohexadecanoyl-Diacylglycerol kinase (EC 2.7.1.107), encoded by 471872.6.peg.1623.
- 1,2-Diisopentadecanoyl-sn-glycerol + ATP -> ADP + H+ + 1,2-diisopentadecanoyl-sn-glycerol 3-phosphate (13-methyl-tetradecanoyl, iso-C15) in the cytosol. isopentadecanoyl-Diacylglycerol kinase (EC 2.7.1.107), encoded by 471872.6.peg.1623.
- 1,2-Diisotetradecanoyl-sn-glycerol + ATP -> ADP + H+ + 1,2-diisotetradecanoyl-sn-glycerol 3-phosphate (12-methyl-tridecanoyl, iso-C14) in the cytosol. isotetradecanoyl-Diacylglycerol kinase (EC 2.7.1.107), encoded by 471872.6.peg.1623.

Genes: 471872.6.peg.128, 471872.6.peg.505, 471872.6.325.peg, 471872.6.peg.1080, 471872.6.peg.1623, 471872.6.peg.627, 471872.6.peg.327, 471872.6.peg.937, 471872.6.peg.742, 471872.6.peg.1031, 471872.6.peg.1774, 471872.6.peg.895, 471872.6.peg.484